Carbon metabolism in Rhodotorula toruloides
Subsystem of rhtoGEM (SysBioChalmers/workshops), a genome-scale metabolic model of Rhodotorula toruloides. It holds 102 reactions and 92 genes.

- acetate + ATP + CoA -> acetyl-CoA + AMP + diphosphate in the mitochondrion. acetyl-CoA synthetase (EC 6.2.1.1), encoded by RHTO_08027. Included by getModelFromHomology
- 2 acetyl-CoA -> acetoacetyl-CoA + CoA in the mitochondrion. acetyl-CoA C-acetyltransferase (EC 2.3.1.9), encoded by RHTO_00476 or RHTO_02048 or RHTO_02848 or RHTO_07118. Included by getModelFromHomology
- acetyl-CoA + H2O + oxaloacetate -> citrate + CoA + H+ in the mitochondrion. citrate synthase (EC 2.3.3.1), encoded by RHTO_07345. Manual curation
- citrate <-> cis-aconitate + H2O in the mitochondrion. citrate to cis-aconitate(3-) (EC 4.2.1.3), encoded by RHTO_00539 or RHTO_08030. Included by getModelFromHomology
- cis-aconitate + H2O <-> isocitrate in the mitochondrion. cis-aconitate(3-) to isocitrate (EC 4.2.1.3), encoded by RHTO_00539 or RHTO_08030. Included by getModelFromHomology
- isocitrate + NAD -> 2-oxoglutarate + CO2 + NADH in the mitochondrion. isocitrate dehydrogenase (NAD+) (EC 1.1.1.41), encoded by RHTO_01289 or RHTO_01290. Manual curation
- 2-oxoglutarate + L-alanine <-> L-glutamate + pyruvate in the mitochondrion. L-alanine transaminase (EC 2.6.1.2), encoded by RHTO_04103. Included by getModelFromHomology
- L-glutamate + oxaloacetate -> 2-oxoglutarate + L-aspartate in the mitochondrion. aspartate transaminase (EC 2.6.1.1), encoded by RHTO_01027. Included by getModelFromHomology
- 2-oxoglutarate + erythro-4-hydroxy-L-glutamic acid -> 4-hydroxy-2-oxoglutarate + L-glutamate in the mitochondrion. L-erythro-4-hydroxyglutamate:2-oxoglutarate aminotransferase (EC 2.6.1.1), encoded by RHTO_01027. Included by getModelFromHomology
- 2-oxoglutarate + H+ + lipoamide -> CO2 + S(8)-succinyldihydrolipoamide in the mitochondrion. oxoglutarate dehydrogenase (lipoamide) (EC 1.2.4.2, 1.8.1.4, 2.3.1.61), encoded by (RHTO_02312 and RHTO_07893 and RHTO_04225) or (RHTO_02312 and RHTO_07893 and RHTO_07860). Included by getModelFromHomology
- CoA + S(8)-succinyldihydrolipoamide -> dihydrolipoamide + succinyl-CoA in the mitochondrion. oxoglutarate dehydrogenase (dihydrolipoamide S-succinyltransferase) (EC 1.2.4.2, 1.8.1.4, 2.3.1.61), encoded by (RHTO_02312 and RHTO_07893 and RHTO_04225) or (RHTO_02312 and RHTO_07893 and RHTO_07860). Included by getModelFromHomology
- dihydrolipoamide + NAD -> H+ + lipoamide + NADH in the mitochondrion. glycine-cleavage complex (lipoamide) (EC 1.2.4.2, 1.4.4.2, 1.8.1.4, 2.1.2.10, 2.3.1.61), encoded by (RHTO_02312 and RHTO_07893 and RHTO_04225) or (RHTO_02312 and RHTO_07893 and RHTO_07860) or (RHTO_02808 and RHTO_01709 and RHTO_07893 and RHTO_06925) or RHTO_07860. Included by getModelFromHomology
- H+ + L-glycine + lipoamide -> CO2 + S(8)-aminomethyldihydrolipoamide in the mitochondrion. glycine-cleavage complex (lipoamide) (EC 1.4.4.2, 1.8.1.4, 2.1.2.10), encoded by RHTO_02808 and RHTO_01709 and RHTO_07893 and RHTO_06925. Included by getModelFromHomology
- S(8)-aminomethyldihydrolipoamide + THF -> 5,10-methylenetetrahydrofolate + ammonium + dihydrolipoamide in the mitochondrion. glycine-cleavage system (lipoamide) (EC 1.4.4.2, 1.8.1.4, 2.1.2.10), encoded by RHTO_02808 and RHTO_01709 and RHTO_07893 and RHTO_06925. Included by getModelFromHomology
- L-serine + THF <-> 5,10-methylenetetrahydrofolate + H2O + L-glycine in the mitochondrion. glycine hydroxymethyltransferase (EC 2.1.2.1), encoded by RHTO_04131. Included by getModelFromHomology
- L-glycine + NAD + THF -> 5,10-methylenetetrahydrofolate + ammonium + CO2 + NADH in the mitochondrion. glycine cleavage system (EC 1.4.4.2, 1.8.1.4, 2.1.2.10), encoded by RHTO_02808 and RHTO_01709 and RHTO_07893 and RHTO_06925. Included by getModelFromHomology
- H+ + L-glycine + lipoylprotein -> CO2 + S(8)-aminomethyldihydrolipoylprotein in the mitochondrion. glycine-cleavage complex (lipoylprotein) (EC 1.4.4.2, 1.8.1.4, 2.1.2.10), encoded by RHTO_02808 and RHTO_01709 and RHTO_07893 and RHTO_06925. Included by getModelFromHomology
- S(8)-aminomethyldihydrolipoylprotein + THF -> 5,10-methylenetetrahydrofolate + ammonium + dihydrolipoylprotein in the mitochondrion. glycine-cleavage complex (lipoylprotein) (EC 1.4.4.2, 1.8.1.4, 2.1.2.10), encoded by RHTO_02808 and RHTO_01709 and RHTO_07893 and RHTO_06925. Included by getModelFromHomology
- dihydrolipoylprotein + NAD -> H+ + lipoylprotein + NADH in the mitochondrion. glycine-cleavage complex (lipoylprotein) (EC 1.4.4.2, 1.8.1.4, 2.1.2.10), encoded by RHTO_02808 and RHTO_01709 and RHTO_07893 and RHTO_06925. Included by getModelFromHomology
- ADP + phosphate + succinyl-CoA -> ATP + CoA + succinate in the mitochondrion. succinate-CoA ligase (ADP-forming) (EC 6.2.1.5), encoded by RHTO_05264 and RHTO_01205. Included by getModelFromHomology
- succinate + ubiquinone-6 <-> fumarate + ubiquinol-6 in the mitochondrion. succinate dehydrogenase (ubiquinone-6) (EC 1.3.5.1), encoded by RHTO_00723 and RHTO_05714 and RHTO_00534 and RHTO_06068. Included by getModelFromHomology
- fumarate + H2O <-> (S)-malate in the mitochondrion. fumarase (EC 4.2.1.2), encoded by RHTO_05746. Included by getModelFromHomology
- (S)-malate + NAD <-> H+ + NADH + oxaloacetate in the mitochondrion. malate dehydrogenase (EC 1.1.1.37), encoded by RHTO_03745 or RHTO_04363. Included by getModelFromHomology
- H2O + oxaloacetate + propionyl-CoA -> 2-methylcitrate + CoA + H+ in the mitochondrion. 2-methylcitrate synthase (EC 2.3.3.1), encoded by RHTO_06406 or RHTO_06409. Included by getModelFromHomology
- (S)-malate + NAD -> CO2 + NADH + pyruvate in the mitochondrion. malic enzyme (NAD) (EC 1.1.1.38), encoded by RHTO_07218. Included by getModelFromHomology
- CoA + NAD + pyruvate -> acetyl-CoA + CO2 + NADH in the mitochondrion. pyruvate dehydrogenase (EC 1.2.4.1, 1.8.1.4, 2.3.1.12), encoded by (RHTO_07250 and RHTO_01852 and RHTO_07893 and RHTO_01754 and RHTO_03543) or RHTO_03059. Included by getModelFromHomology
- (S)-malate + NADP(+) -> CO2 + NADPH + pyruvate in the mitochondrion. malic enzyme (NADP) (EC 1.1.1.38), encoded by RHTO_07218. Included by getModelFromHomology
- isocitrate + NADP(+) -> 2-oxoglutarate + CO2 + NADPH in the mitochondrion. isocitrate dehydrogenase (EC 1.1.1.42), encoded by RHTO_04315. Included by getModelFromHomology
- acetate + ATP + CoA -> acetyl-CoA + AMP + diphosphate in the nucleus. acetyl-CoA synthetase nuclear (EC 6.2.1.1), encoded by RHTO_08027. Included by getModelFromHomology
- 2-methylbutanal + H+ + NADH -> 2-methylbutanol + NAD in the cytoplasm. aldehyde dehydrogenase (2-methylbutanol, NAD) (EC 1.1.1.-, 1.1.1.1, 1.1.1.284), encoded by RHTO_03062 or RHTO_03098 or RHTO_03559. Included by getModelFromHomology
- H+ + NADH + phenylacetaldehyde -> 2-phenylethanol + NAD in the cytoplasm. aldehyde dehydrogenase (2-phenylethanol, NAD) (EC 1.1.1.-, 1.1.1.1, 1.1.1.284), encoded by RHTO_03062 or RHTO_03098 or RHTO_03559. Included by getModelFromHomology
- 3-methylbutanal + H+ + NADH -> isoamylol + NAD in the cytoplasm. aldehyde dehydrogenase (isoamyl alcohol, NAD) (EC 1.1.1.-, 1.1.1.1, 1.1.1.284), encoded by RHTO_03062 or RHTO_03098 or RHTO_03559. Included by getModelFromHomology
- H+ + isobutyraldehyde + NADH -> isobutanol + NAD in the cytoplasm. aldehyde dehydrogenase (isobutyl alcohol, NAD) (EC 1.1.1.-, 1.1.1.1, 1.1.1.284), encoded by RHTO_03062 or RHTO_03098 or RHTO_03559. Included by getModelFromHomology
- H+ + indol-3-ylacetaldehyde + NADH -> NAD + tryptophol in the cytoplasm. aldehyde dehydrogenase (tryptophol, NAD) (EC 1.1.1.-, 1.1.1.1, 1.1.1.284), encoded by RHTO_03062 or RHTO_03098 or RHTO_03559. Included by getModelFromHomology
- 2 hydrogen peroxide -> 2 H2O + oxygen in the cytoplasm. catalase (EC 1.11.1.6), encoded by RHTO_01370. Included by getModelFromHomology
- 2 hydrogen peroxide -> 2 H2O + oxygen in the peroxisome. catalase (EC 1.11.1.6), encoded by RHTO_01370 or RHTO_02929. Included by getModelFromHomology
- citrate <-> cis-aconitate + H2O in the cytoplasm. citrate to cis-aconitate(3-), cytoplasmic (EC 4.2.1.3), encoded by RHTO_00539 or RHTO_08030. Included by getModelFromHomology
- cis-aconitate + H2O <-> isocitrate in the cytoplasm. cis-aconitate(3-) to isocitrate (EC 4.2.1.3), encoded by RHTO_00539 or RHTO_08030. Included by getModelFromHomology
- isocitrate + NADP(+) -> 2-oxoglutarate + CO2 + NADPH in the cytoplasm. isocitrate dehydrogenase (NADP) (EC 1.1.1.42), encoded by RHTO_04315. Included by getModelFromHomology
- 2-oxoglutarate + L-aspartate <-> L-glutamate + oxaloacetate in the cytoplasm. aspartate transaminase (EC 2.6.1.1), encoded by RHTO_00425 or RHTO_01027. Included by getModelFromHomology
- 3-phospho-hydroxypyruvate + L-glutamate -> 2-oxoglutarate + 3-phospho-serine in the cytoplasm. phosphoserine transaminase (EC 2.6.1.52), encoded by RHTO_03027. Included by getModelFromHomology
- 2-oxoglutarate + erythro-4-hydroxy-L-glutamic acid -> 4-hydroxy-2-oxoglutarate + L-glutamate in the cytoplasm. L-erythro-4-hydroxyglutamate:2-oxoglutarate aminotransferase (EC 2.6.1.1), encoded by RHTO_00425 or RHTO_01027. Included by getModelFromHomology
- 3-phospho-serine + H2O -> L-serine + phosphate in the cytoplasm. phosphoserine phosphatase (L-serine) (EC 3.1.3.3), encoded by RHTO_03868. Identified from homology, manual curation
- L-serine + THF <-> 5,10-methylenetetrahydrofolate + H2O + L-glycine in the cytoplasm. glycine hydroxymethyltransferase (EC 2.1.2.1), encoded by RHTO_04131. Included by getModelFromHomology
- 5,10-methylenetetrahydrofolate + 2 H+ + NADPH -> 5-methyltetrahydrofolate + NADP(+) in the cytoplasm. 5,10-methylenetetrahydrofolate reductase (NADPH) (EC 1.5.1.20), encoded by RHTO_03105 or RHTO_04196. Included by getModelFromHomology
- D-glucose 6-phosphate + NADP(+) -> 6-O-phosphono-D-glucono-1,5-lactone + H+ + NADPH in the cytoplasm. glucose 6-phosphate dehydrogenase (EC 1.1.1.49), encoded by RHTO_07853. Included by getModelFromHomology
- 6-O-phosphono-D-glucono-1,5-lactone + H2O -> 6-phospho-D-gluconate + H+ in the cytoplasm. 6-phosphogluconolactonase (EC 3.1.1.31), encoded by RHTO_07939. Included by getModelFromHomology
- 6-phospho-D-gluconate + NADP(+) -> CO2 + D-ribulose 5-phosphate + NADPH in the cytoplasm. phosphogluconate dehydrogenase (EC 1.1.1.44), encoded by RHTO_02788. Included by getModelFromHomology
- D-ribulose 5-phosphate <-> ribose-5-phosphate in the cytoplasm. ribose-5-phosphate isomerase (EC 5.3.1.6), encoded by RHTO_06311. Included by getModelFromHomology
- ATP + ribose-5-phosphate -> AMP + H+ + PRPP in the cytoplasm. phosphoribosylpyrophosphate synthetase (EC 2.7.6.1), encoded by RHTO_02591 or RHTO_04328. Included by getModelFromHomology
- D-xylulose 5-phosphate + ribose-5-phosphate <-> glyceraldehyde 3-phosphate + sedoheptulose 7-phosphate in the cytoplasm. transketolase 1 (EC 2.2.1.1), encoded by RHTO_03248 or RHTO_03251. Included by getModelFromHomology
- D-fructose 1,6-bisphosphate <-> dihydroxyacetone phosphate + glyceraldehyde 3-phosphate in the cytoplasm. fructose-bisphosphate aldolase (EC 4.1.2.13), encoded by RHTO_03043. Included by getModelFromHomology
- D-fructose 1-phosphate <-> D-glyceraldehyde + dihydroxyacetone phosphate in the cytoplasm. D-fructose 1-phosphate D-glyceraldehyde-3-phosphate-lyase (EC 4.1.2.13), encoded by RHTO_03043. Included by getModelFromHomology
- sedoheptulose 1,7-bisphosphate <-> D-erythrose 4-phosphate + dihydroxyacetone phosphate in the cytoplasm. sedoheptulose 1,7-bisphosphate D-glyceraldehyde-3-phosphate-lyase (EC 4.1.2.13), encoded by RHTO_03043. Included by getModelFromHomology
- glyceraldehyde 3-phosphate + sedoheptulose 7-phosphate <-> D-erythrose 4-phosphate + D-fructose 6-phosphate in the cytoplasm. transaldolase (EC 2.2.1.2), encoded by RHTO_06955. Included by getModelFromHomology
- D-erythrose 4-phosphate + D-xylulose 5-phosphate <-> D-fructose 6-phosphate + glyceraldehyde 3-phosphate in the cytoplasm. transketolase 2 (EC 2.2.1.1), encoded by RHTO_03248 or RHTO_03251. Included by getModelFromHomology
- D-glucose 6-phosphate <-> D-fructose 6-phosphate in the cytoplasm. glucose-6-phosphate isomerase (EC 5.3.1.9), encoded by RHTO_04058. Included by getModelFromHomology
- ATP + D-fructose 6-phosphate -> ADP + D-fructose 1,6-bisphosphate + H+ in the cytoplasm. phosphofructokinase (EC 2.7.1.11), encoded by RHTO_00494. Included by getModelFromHomology
- D-fructose 1,6-bisphosphate + H2O -> D-fructose 6-phosphate + phosphate in the cytoplasm. fructose-bisphosphatase (EC 3.1.3.11), encoded by RHTO_03046. Included by getModelFromHomology
- glyceraldehyde 3-phosphate + NAD + phosphate <-> 1,3-bisphospho-D-glycerate + H+ + NADH in the cytoplasm. glyceraldehyde-3-phosphate dehydrogenase (EC 1.2.1.12), encoded by RHTO0S_19e00408g or RHTO_01292 or RHTO_03746. Included by getModelFromHomology
- 1,3-bisphospho-D-glycerate <-> 2,3-bisphospho-D-glyceric acid + H+ in the cytoplasm. diphosphoglyceromutase (EC 5.4.2.11), encoded by RHTO_04793 or RHTO_07773. Included by getModelFromHomology
- 1,3-bisphospho-D-glycerate + ADP <-> 3-phosphonato-D-glycerate(3-) + ATP in the cytoplasm. phosphoglycerate kinase (EC 2.7.2.3), encoded by RHTO0S_30e00254g or RHTO_00033. Included by getModelFromHomology
- 3-phosphonato-D-glycerate(3-) + NAD -> 3-phospho-hydroxypyruvate + H+ + NADH in the cytoplasm. phosphoglycerate dehydrogenase (EC 1.1.1.399, 1.1.1.95), encoded by RHTO_00279 or RHTO_07093. Included by getModelFromHomology
- 3-phosphonato-D-glycerate(3-) <-> 2-phospho-D-glyceric acid in the cytoplasm. phosphoglycerate mutase (EC 5.4.2.11), encoded by RHTO_04793 or RHTO_07535 or RHTO_07773. Included by getModelFromHomology
- 2-phospho-D-glyceric acid <-> H2O + phosphoenolpyruvate in the cytoplasm. enolase (EC 4.2.1.11), encoded by RHTO_00323. Included by getModelFromHomology
- ADP + H+ + phosphoenolpyruvate -> ATP + pyruvate in the cytoplasm. pyruvate kinase (EC 2.7.1.40), encoded by RHTO_01610. Included by getModelFromHomology
- ATP + bicarbonate + pyruvate -> ADP + H+ + oxaloacetate + phosphate in the cytoplasm. pyruvate carboxylase (EC 6.4.1.1), encoded by RHTO_01350 or RHTO_01732 or RHTO_02628. Included by getModelFromHomology
- (S)-malate + NAD <-> H+ + NADH + oxaloacetate in the cytoplasm. malate dehydrogenase, cytoplasmic (EC 1.1.1.37), encoded by RHTO_03745 or RHTO_04363. Included by getModelFromHomology
- ATP + oxaloacetate -> ADP + CO2 + phosphoenolpyruvate in the cytoplasm. phosphoenolpyruvate carboxykinase (EC 4.1.1.49), encoded by RHTO_07480. Included by getModelFromHomology
- dihydroxyacetone phosphate <-> glyceraldehyde 3-phosphate in the cytoplasm. triose-phosphate isomerase (EC 5.3.1.1), encoded by RHTO_01329. Included by getModelFromHomology
- ATP + sedoheptulose 7-phosphate -> ADP + H+ + sedoheptulose 1,7-bisphosphate in the cytoplasm. phosphofructokinase (s7p) (EC 2.7.1.11), encoded by RHTO_00494. Included by getModelFromHomology
- sedoheptulose 1,7-bisphosphate -> phosphate + sedoheptulose 7-phosphate in the cytoplasm. sedoheptulose bisphosphatase (EC 3.1.3.37), encoded by RHTO_05036. Included by getModelFromHomology
- D-ribulose 5-phosphate <-> D-xylulose 5-phosphate in the cytoplasm. ribulose 5-phosphate 3-epimerase (EC 5.1.3.1), encoded by RHTO_05984. Included by getModelFromHomology
- L-serine -> ammonium + pyruvate in the cytoplasm. L-serine deaminase (EC 4.3.1.17, 4.3.1.19), encoded by RHTO_04169. Included by getModelFromHomology
- isocitrate -> glyoxylate + succinate in the cytoplasm. isocitrate lyase (EC 4.1.3.1, 4.1.3.30), encoded by RHTO_03507 or RHTO_05768. Included by getModelFromHomology
- glyoxylate + L-alanine -> L-glycine + pyruvate in the cytoplasm. alanine glyoxylate aminotransferase (EC 2.6.1.44), encoded by RHTO_05191. Included by getModelFromHomology
- acetyl-CoA + glyoxylate + H2O -> (S)-malate + CoA + H+ in the cytoplasm. malate synthase (EC 2.3.3.9), encoded by RHTO_01459. Included by getModelFromHomology
- fumarate + H2O <-> (S)-malate in the cytoplasm. fumarase, cytoplasmic (EC 4.2.1.2), encoded by RHTO_05746. Included by getModelFromHomology
- hydrogen sulfide + O-acetyl-L-serine -> acetate + H+ + L-cysteine in the cytoplasm. cysteine synthase (EC 2.5.1.47, 2.5.1.49), encoded by RHTO_02616. Included by getModelFromHomology
- acetate + ATP + CoA -> acetyl-CoA + AMP + diphosphate in the cytoplasm. acetyl-CoA synthetase (EC 6.2.1.1), encoded by RHTO_08027. Included by getModelFromHomology
- 2 acetyl-CoA -> acetoacetyl-CoA + CoA in the cytoplasm. acetyl-CoA C-acetyltransferase (EC 2.3.1.9), encoded by RHTO_00476 or RHTO_02048 or RHTO_02848 or RHTO_07118. Included by getModelFromHomology
- ATP + glycerone -> ADP + dihydroxyacetone phosphate + H+ in the cytoplasm. dihydroxyacetone kinase (EC 2.7.1.28, 2.7.1.29), encoded by RHTO_04669. Included by getModelFromHomology
- ATP + D-fructose -> ADP + D-fructose 6-phosphate + H+ in the cytoplasm. hexokinase (D-fructose:ATP) (EC 2.7.1.1), encoded by RHTO_06072 or RHTO_06870. Included by getModelFromHomology
- ATP + D-glucose -> ADP + D-glucose 6-phosphate + H+ in the cytoplasm. hexokinase (D-glucose:ATP) (EC 2.7.1.1, 2.7.1.2), encoded by RHTO_06072 or RHTO_06870. Included by getModelFromHomology
- ATP + D-mannose -> ADP + D-mannose 6-phosphate + H+ in the cytoplasm. hexokinase (D-mannose:ATP) (EC 2.7.1.1), encoded by RHTO_06072 or RHTO_06870. Included by getModelFromHomology
- isocitrate + NADP(+) -> 2-oxoglutarate + CO2 + NADPH in the peroxisome. isocitrate dehydrogenase (NADP+), peroxisomal (EC 1.1.1.42), encoded by RHTO_04315. Included by getModelFromHomology
- 2-oxoglutarate + L-aspartate <-> L-glutamate + oxaloacetate in the peroxisome. aspartate transaminase (EC 2.6.1.1), encoded by RHTO_00425 or RHTO_01027. Included by getModelFromHomology
- 3-(4-hydroxyphenyl)pyruvate + L-glutamate -> 2-oxoglutarate + L-tyrosine in the peroxisome. tyrosine transaminase (EC 2.6.1.1), encoded by RHTO_00425 or RHTO_01027. Included by getModelFromHomology
- 2-oxoglutarate + erythro-4-hydroxy-L-glutamic acid -> 4-hydroxy-2-oxoglutarate + L-glutamate in the peroxisome. L-erythro-4-hydroxyglutamate:2-oxoglutarate aminotransferase (EC 2.6.1.1), encoded by RHTO_00425 or RHTO_01027. Included by getModelFromHomology
- acetyl-CoA + H2O + oxaloacetate -> citrate + CoA + H+ in the peroxisome. citrate synthase, peroxisomal (EC 2.3.3.16), encoded by RHTO_06406. Manual curation
- (S)-malate + NAD <-> H+ + NADH + oxaloacetate in the peroxisome. malate dehydrogenase, peroxisomal (EC 1.1.1.37), encoded by RHTO_03745 or RHTO_04363. Included by getModelFromHomology
- ATP + CoA + itaconate <-> ADP + itaconyl-CoA + phosphate in the mitochondrion. itaconate-CoA ligase (ADP-forming) (EC 6.2.1.5), encoded by RHTO_05264 and RHTO_01205. Included by getModelFromHomology
- L-threonine -> 2-oxobutanoate + ammonium in the cytoplasm. L-threonine deaminase (EC 4.3.1.17, 4.3.1.19), encoded by RHTO_04169. Included by getModelFromHomology
- L-threonine -> 2-oxobutanoate + ammonium in the mitochondrion. L-threonine deaminase (EC 4.3.1.19), encoded by RHTO_06004. Included by getModelFromHomology
- acetyl-CoA + glyoxylate + H2O -> (S)-malate + CoA + H+ in the peroxisome. malate synthase (EC 2.3.3.9), encoded by RHTO_01459. Included by getModelFromHomology
- (2S,3R)-3-hydroxybutane-1,2,3-tricarboxylic acid -> pyruvate + succinate in the mitochondrion. methylisocitrate lyase (EC 4.1.3.30), encoded by RHTO_03507 or RHTO_05768. Included by getModelFromHomology
- methanethiol + O-acetyl-L-homoserine -> acetate + H+ + L-methionine in the cytoplasm. O-acetylhomoserine (thiol)-lyase (EC 2.5.1.47, 2.5.1.49), encoded by RHTO_02616. Included by getModelFromHomology
- hydrogen sulfide + O-acetyl-L-homoserine -> acetate + H+ + L-homocysteine in the cytoplasm. O-acetylhomoserine (thiol)-lyase (EC 2.5.1.47, 2.5.1.49), encoded by RHTO_02616. Included by getModelFromHomology
- 5,10-methenyl-THF + H2O -> 5-formyltetrahydrofolic acid + H+ in the mitochondrion. tetrahydrofolate aminomethyltransferase (EC 1.4.4.2, 1.8.1.4, 2.1.2.10), encoded by RHTO_02808 and RHTO_01709 and RHTO_07893 and RHTO_06925. Included by getModelFromHomology
- formaldehyde + glutathione + NAD -> H+ + NADH + S-formylglutathione in the cytoplasm. formaldehyde dehydrogenase (EC 1.1.1.-, 1.1.1.1, 1.1.1.284), encoded by RHTO_03559. Included by getModelFromHomology
- H2O + S-formylglutathione <-> formate + glutathione + H+ in the cytoplasm. S-formylglutathione hydralase (EC 3.1.2.12), encoded by RHTO_04109. Included by getModelFromHomology
- formate + NAD -> CO2 + NADH in the cytoplasm. formate dehydrogenase (EC 1.2.1.2), encoded by RHTO_06042. Included by getModelFromHomology